Porphyrin and Chlorophyll Metabolism in an organism or community that the file does not name
Subsystem of iCT646 (ModelSEED/ModelSEEDDatabase), a genome-scale metabolic model of an organism or community that the file does not name. It holds 13 reactions and 13 genes.

1. 5-aminolevulinate synthase (ALASm), EC 2.3.1.37
   H+ + Succinyl-CoA + Glycine → CO2 + Coenzyme A + 5-Amino-4-oxopentanoate  (mitochondrion)
   Genes: CTRG_00881

2. porphobilinogen synthase (PPBNGS), EC 4.2.1.24
   2 5-Amino-4-oxopentanoate → H+ + 2 H2O + Porphobilinogen  (cytoplasm)
   Genes: CTRG_01172

3. hydroxymethylbilane synthase (HMBS), EC 2.5.1.61
   H2O + 4 Porphobilinogen → 4 Ammonium + Hydroxymethylbilane  (cytoplasm)
   Genes: CTRG_02031

4. uroporphyrinogen-III synthase (UPP3S), EC 4.2.1.75
   Hydroxymethylbilane → H2O + Uroporphyrinogen III  (cytoplasm)
   Genes: CTRG_02033

5. uroporphyrinogen methyltransferase (UPP3MT), EC 2.1.1.107
   2 S-Adenosyl-L-methionine + Uroporphyrinogen III → H+ + 2 S-Adenosyl-L-homocysteine + dihydrosirohydrochlorin  (cytoplasm)
   Genes: CTRG_01367

6. sirohydrochlorin dehydrogenase (SHCHD), EC 4.99.1.4
   Nicotinamide adenine dinucleotide phosphate + dihydrosirohydrochlorin → H+ + Nicotinamide adenine dinucleotide phosphate - reduced + sirohydrochlorin  (cytoplasm)
   Genes: CTRG_05628

7. sirohydrochlorin ferrochetalase (SHCHF), EC 4.99.1.4
   Fe2+ + sirohydrochlorin → 3 H+ + Siroheme  (cytoplasm)
   Genes: CTRG_05628

8. uroporphyrinogen decarboxylase (uroporphyrinogen III) (UPPDC1), EC 4.1.1.37
   4 H+ + Uroporphyrinogen III → 4 CO2 + Coproporphyrinogen III  (cytoplasm)
   Genes: CTRG_02022

9. coproporphyrinogen oxidase (O2 required) (CPPPGO), EC 1.3.3.3
   2 H+ + O2 + Coproporphyrinogen III → 2 H2O + 2 CO2 + Protoporphyrinogen IX  (cytoplasm)
   Genes: CTRG_02611

10. protoporphyrinogen oxidase, mitochondrial (PPPGOm), EC 1.3.3.4
   3 O2 + 2 Protoporphyrinogen IX → 6 H2O + 2 Protoporphyrin  (mitochondrion)
   Genes: CTRG_03239

11. Ferrochelatase, mitochondrial (FCLTm), EC 4.99.1.1
   Fe2+ + Protoporphyrin → 2 H+ + Protoheme  (mitochondrion)
   Genes: CTRG_01688

12. Heme O synthase, mitochondrial (HEMEOSm), EC 2.5.1.-
   H2O + Protoheme + Farnesyl diphosphate → Diphosphate + Heme O  (mitochondrion)
   Genes: CTRG_05324

13. Heme O monooxygenase, mitochondrial (HEMEOMOm), EC 1.18.1.2
   O2 + Nicotinamide adenine dinucleotide - reduced + Heme O → H2O + Nicotinamide adenine dinucleotide + Heme A  (mitochondrion)
   Genes: CTRG_02934 and CTRG_00466

Genes: CTRG_00881, CTRG_02611, CTRG_01688, CTRG_02934, CTRG_00466, CTRG_05324, CTRG_02031, CTRG_01172, CTRG_03239, CTRG_05628, CTRG_01367, CTRG_02033, CTRG_02022